Pantothenate and CoA biosynthesis - Acidipropionibacterium acidipropionici CGMCC 1.2230
KEGG pathway aaci00770
Organism: Acidipropionibacterium acidipropionici CGMCC 1.2230 (Prokaryotes > Bacteria > Actinomycetota > Acidipropionibacterium)
Projected from a reference pathway through KEGG orthologs, so not all of it need apply to this organism.
Class: Metabolism > Metabolism of cofactors and vitamins

## Coenzyme A biosynthesis, pantothenate => CoA (module M00120, complete in this genome)
1) Pantothenate => D-4'-Phosphopantothenate. ATP + Pantothenate <=> ADP + D-4'-Phosphopantothenate (R03018, EC 2.7.1.33). Catalysed by type I pantothenate kinase: ASQ49_09460.
2) D-4'-Phosphopantothenate => (R)-4'-Phosphopantothenoyl-L-cysteine. CTP + D-4'-Phosphopantothenate + L-Cysteine <=> CMP + Diphosphate + (R)-4'-Phosphopantothenoyl-L-cysteine (R04231, EC 6.3.2.5). Catalysed by phosphopantothenoylcysteine decarboxylase / phosphopantothenate---cysteine ligase: ASQ49_12725.
3) (R)-4'-Phosphopantothenoyl-L-cysteine => Pantetheine 4'-phosphate. (R)-4'-Phosphopantothenoyl-L-cysteine <=> Pantetheine 4'-phosphate + CO2 (R03269, EC 4.1.1.36). Catalysed by phosphopantothenoylcysteine decarboxylase / phosphopantothenate---cysteine ligase: ASQ49_12725.
4) Pantetheine 4'-phosphate <=> Dephospho-CoA. ATP + Pantetheine 4'-phosphate <=> Diphosphate + Dephospho-CoA (R03035, EC 2.7.7.3). Catalysed by pantetheine-phosphate adenylyltransferase: ASQ49_11100.
5) Dephospho-CoA => CoA. ATP + Dephospho-CoA <=> ADP + CoA (R00130, EC 2.7.1.24). Catalysed by dephospho-CoA kinase: ASQ49_14670.

## Further reactions
* 2-Dehydropantoate <=> (R)-Pantoate. (R)-Pantoate + NADP+ <=> 2-Dehydropantoate + NADPH + H+ (R02472, EC 1.1.1.169). Catalysed by 2-dehydropantoate 2-reductase: ASQ49_04410, ASQ49_07900, ASQ49_12985, ASQ49_13705.
* L-Valine <=> 3-Methyl-2-oxobutanoic acid. L-Valine + 2-Oxoglutarate <=> 3-Methyl-2-oxobutanoic acid + L-Glutamate (R01214, EC 2.6.1.42). Catalysed by branched-chain amino acid aminotransferase: ASQ49_11595.
* CoA + Apo-[acyl-carrier protein] => Acyl-carrier protein + Adenosine 3',5'-bisphosphate. CoA + Apo-[acyl-carrier protein] <=> Adenosine 3',5'-bisphosphate + Acyl-carrier protein (R01625, EC 2.7.8.7). Catalysed by holo-[acyl-carrier protein] synthase: ASQ49_09475.
* Pyruvate => (S)-2-Acetolactate. (S)-2-Acetolactate + CO2 <=> 2 Pyruvate (R00226, EC 2.2.1.6). Catalysed by acetolactate synthase I/II/III large subunit: ASQ49_04860, ASQ49_11560; acetolactate synthase I/III small subunit: ASQ49_11565.
* (S)-2-Acetolactate => (R)-2,3-Dihydroxy-3-methylbutanoate. (R)-2,3-Dihydroxy-3-methylbutanoate + NADP+ <=> (S)-2-Acetolactate + NADPH + H+ (R04439, EC 1.1.1.86). Catalysed by ketol-acid reductoisomerase: ASQ49_11570.
* (R)-2,3-Dihydroxy-3-methylbutanoate => 3-Methyl-2-oxobutanoic acid. (R)-2,3-Dihydroxy-3-methylbutanoate <=> 3-Methyl-2-oxobutanoic acid + H2O (R04441, EC 4.2.1.9). Catalysed by dihydroxy-acid dehydratase: ASQ49_08155.
* 3-Ureidopropionate => beta-Alanine. 3-Ureidopropionate + H2O <=> beta-Alanine + CO2 + Ammonia (R00905, EC 3.5.1.6). Catalysed by beta-ureidopropionase / N-carbamoyl-L-amino-acid hydrolase: ASQ49_02975.
* Pantetheine => Pantetheine 4'-phosphate. ATP + Pantetheine <=> ADP + Pantetheine 4'-phosphate (R02971, EC 2.7.1.33). Catalysed by type I pantothenate kinase: ASQ49_09460.
* N-((R)-Pantothenoyl)-L-cysteine => (R)-4'-Phosphopantothenoyl-L-cysteine. ATP + N-((R)-Pantothenoyl)-L-cysteine <=> ADP + (R)-4'-Phosphopantothenoyl-L-cysteine (R04391, EC 2.7.1.33). Catalysed by type I pantothenate kinase: ASQ49_09460.

## Modules complete in this genome
* Valine/isoleucine biosynthesis, pyruvate => valine / 2-oxobutanoate => isoleucine (M00019)
* Coenzyme A biosynthesis, pantothenate => CoA (M00120)
